Methionine Metabolism in Saccharomyces cerevisiae S288C
Subsystem of lgmodiMM904_NADcorrected_1127_MTHFDi (tlawrence3/Tasmanian-Devil), a genome-scale metabolic model of Saccharomyces cerevisiae S288C. It holds 13 reactions and 14 genes.
The model file names no subsystems; reactions are grouped by the subsystem or pathway that their identifiers have in BiGG, VMH, KEGG or MetaCyc, so a group may be only a fragment of its pathway.

1. Cystathione b lyase  peroxisomal (CYSTLp), EC 4.4.1.8
   L_Cystathionine + H2O -> L_Homocysteine + Ammonium + Pyruvate  (peroxisome)
   Genes: STR3

2. Homoserine O trans acetylase (HSERTA), EC 2.3.1.31
   Acetyl_CoA + L_Homoserine <-> O Acetyl L homoserine + Coenzyme_A  (cytosol)
   Genes: MET2

3. O acetylhomoserine  thiol  lyase (AHSERL2), EC 2.5.1.49
   O Acetyl L homoserine + Hydrogen_sulfide -> Acetate + H + L_Homocysteine  (cytosol)
   Genes: MET17

4. Cystathionine beta synthase (CYSTS), EC 4.2.1.22
   L_Homocysteine + L_Serine -> L_Cystathionine + H2O  (cytosol)
   Genes: CYS4

5. Cystathionine g lyase (CYSTGL), EC 4.4.1.1
   L_Cystathionine + H2O -> 2_Oxobutanoate + L_Cysteine + Ammonium  (cytosol)
   Genes: CYS3

6. O succinylhomoserine lyase  elimination   reversible (SHSL4r), EC 2.5.1.48, 4.2.99.9, 4.3.1
   H2O + O Succinyl L homoserine <-> 2_Oxobutanoate + H + Ammonium + Succinate  (cytosol)
   Genes: YML082W

7. Metb1 (rev) (METB1), EC 2.5.1.48
   O Acetyl L homoserine + L_Cysteine -> Acetate + L_Cystathionine + H  (cytosol)
   Genes: STR2

8. Cystathionine b-lyase (CYSTL), EC 4.4.1.8
   L_Cystathionine + H2O -> L_Homocysteine + Ammonium + Pyruvate  (cytosol)
   Genes: IRC7

9. Homocysteine S-methyltransferase (HCYSMT), EC 2.1.1, 2.1.1.10
   S Adenosyl L methionine + L_Homocysteine -> S Adenosyl L homocysteine + H + L_Methionine  (cytosol)
   Genes: SAM4 or MHT1

10. Adenosylhomocysteinase (AHCi), EC 3.3.1.1
   S Adenosyl L homocysteine + H2O -> Adenosine + L_Homocysteine  (cytosol)
   Genes: SAH1

11. Methionine synthase (METS), EC 2.1.1.13
   5_Methyltetrahydrofolate + L_Homocysteine -> H + L_Methionine + 5 6 7 8 Tetrahydrofolate  (cytosol)
   Genes: MET6

12. Methionine adenosyltransferase (METAT), EC 2.5.1.6
   ATP + H2O + L_Methionine -> S Adenosyl L methionine + Phosphate + Diphosphate  (cytosol)
   Genes: SAM2 or SAM1

13. O-succinylhomoserine lyase (L-cysteine) (SHSL1), EC 2.5.1.48
   L_Cysteine + O Succinyl L homoserine -> L_Cystathionine + H + Succinate  (cytosol)

Genes: SAH1, MET17, CYS3, IRC7, STR3, CYS4, SAM4, MHT1, MET2, SAM2, SAM1, STR2, MET6, YML082W